Gut microbiome atlas model msp_0036: genome-scale metabolic model of Bacteroides eggerthii (metagenomic species pangenome msp_0036)
An automatically built model of a metagenomic species pangenome from the Human Gut Microbiome Atlas. It has no gene rules.

The model has 1921 reactions, 1826 metabolites and 0 genes. Metabolites by compartment: cytosol 1667, boundary 158, extracellularC 1.
The model file names no subsystems; reactions are grouped by the subsystem or pathway that their identifiers have in BiGG, VMH, KEGG or MetaCyc, so a group may be only a fragment of its pathway.

Subsystems (reactions, genes):
- Reactions with no subsystem: 513, 0
- Transport: 169, 0
- Exchange and demand reactions: 148, 0
- Purine metabolism: 70, 0
- Pyrimidine metabolism: 48, 0
- Fatty acid biosynthesis: 45, 0
- Porphyrin and chlorophyll metabolism: 35, 0
- Amino sugar and nucleotide sugar metabolism: 32, 0
- Cysteine and methionine metabolism: 31, 0
- Glycine, serine and threonine metabolism: 26, 0
- Arginine and proline metabolism: 26, 0
- Starch and sucrose metabolism: 24, 0
- Pentose and glucuronate interconversions: 24, 0
- Alanine, aspartate and glutamate metabolism: 22, 0
- Galactose metabolism: 21, 0
- Glycolysis / Gluconeogenesis: 20, 0
- Pentose phosphate pathway: 20, 0
- Phenylalanine, tyrosine and tryptophan biosynthesis: 18, 0
- Ubiquinone and other terpenoid-quinone biosynthesis: 18, 0
- One carbon pool by folate: 18, 0
- Aminoacyl-tRNA biosynthesis: 18, 0
- Nicotinate and nicotinamide metabolism: 17, 0
- Pyruvate metabolism: 17, 0
- Terpenoid backbone biosynthesis: 17, 0
- Lipopolysaccharide biosynthesis: 17, 0
- Folate biosynthesis: 16, 0
- Fructose and mannose metabolism: 16, 0
- Lysine biosynthesis: 15, 0
- Valine, leucine and isoleucine degradation: 15, 0
- Glycerophospholipid metabolism: 15, 0
- Histidine metabolism: 14, 0
- Steroid hormone biosynthesis: 14, 0
- Glyoxylate and dicarboxylate metabolism: 13, 0
- Vitamin B6 metabolism: 13, 0
- Propanoate metabolism: 13, 0
- Valine, leucine and isoleucine biosynthesis: 13, 0
- Glycerolipid metabolism: 13, 0
- Butanoate metabolism: 13, 0
- Pantothenate and CoA biosynthesis: 12, 0
- Riboflavin metabolism: 11, 0
- Phenylalanine metabolism: 11, 0
- Fatty Acid Degradation: 11, 0
- Citrate cycle (TCA cycle): 11, 0
- Thiamine metabolism: 11, 0
- Peptidoglycan biosynthesis: 11, 0
- Drug metabolism - other enzymes: 11, 0
- Tryptophan metabolism: 10, 0
- Methane metabolism: 9, 0
- Streptomycin biosynthesis: 8, 0
- Primary bile acid biosynthesis: 8, 0
- Glutathione metabolism: 7, 0
- Phosphonate and phosphinate metabolism: 6, 0
- Inositol phosphate metabolism: 6, 0
- Sphingolipid metabolism: 6, 0
- Polyketide sugar unit biosynthesis: 6, 0
- Benzoate degradation: 5, 0
- Sulfur metabolism: 5, 0
- Biotin metabolism: 5, 0
- Cyanoamino acid metabolism: 5, 0
- Selenocompound metabolism: 5, 0
- Chloroalkane and chloroalkene degradation: 5, 0
- Nitrogen metabolism: 4, 0
- Taurine and hypotaurine metabolism: 4, 0
- D-Glutamine and D-glutamate metabolism: 4, 0
- Lysine degradation: 4, 0
- beta-Alanine metabolism: 4, 0
- Tyrosine metabolism: 4, 0
- Retinol metabolism: 4, 0
- Ascorbate and aldarate metabolism: 4, 0
- Lipoic acid metabolism: 4, 0
- D-Alanine metabolism: 3, 0
- Aminobenzoate degradation: 3, 0
- Xylene degradation: 3, 0
- alpha-Linolenic acid metabolism: 3, 0
- Nitrotoluene degradation: 3, 0
- Drug metabolism - cytochrome P450: 3, 0
- Tropane, piperidine and pyridine alkaloid biosynthesis: 2, 0
- Carbon fixation in photosynthetic organisms: 2, 0
- Synthesis and degradation of ketone bodies: 2, 0
- L-idonate degradation: 2, 0
- Penicillin and cephalosporin biosynthesis: 2, 0
- enterobacterial common antigen biosynthesis: 2, 0
- Phenylpropanoid biosynthesis: 2, 0
- Chlorocyclohexane and chlorobenzene degradation: 2, 0
- Styrene degradation: 2, 0
- Butirosin and neomycin biosynthesis: 2, 0
- Naphthalene degradation: 2, 0
- Metabolism of xenobiotics by cytochrome P450: 2, 0
- tetrahydropteridine recycling: 2, 0
- Glycosphingolipid biosynthesis - ganglio series: 2, 0
- superpathway of fatty acid biosynthesis II (plant): 2, 0
- (aminomethyl)phosphonate degradation: 1, 0
- pyruvate fermentation to acetate and lactate I: 1, 0
- superoxide radicals degradation: 1, 0
- glucose and glucose-1-phosphate degradation: 1, 0
- superpathway of chorismate metabolism: 1, 0
- S-methyl-5-thio-alpha-D-ribose 1-phosphate degradation II: 1, 0
- pentose phosphate pathway (oxidative branch) I: 1, 0
- beta-alanine biosynthesis II: 1, 0
- glycerol degradation V: 1, 0
- choline-O-sulfate degradation: 1, 0
- Fatty acid elongation: 1, 0
- superpathway of (Kdo)2-lipid A biosynthesis: 1, 0
- succinoglycan biosynthesis: 1, 0
- D-arabinose degradation II: 1, 0
- Toluene degradation: 1, 0
- sedoheptulose bisphosphate bypass: 1, 0
- homospermidine biosynthesis: 1, 0
- L-lysine biosynthesis I: 1, 0
- arachidonate metabolites biosynthesis: 1, 0
- Arachidonic acid metabolism: 1, 0
- phenylmercury acetate degradation: 1, 0
- methylglyoxal degradation VI: 1, 0
- superpathway of seleno-compound metabolism: 1, 0
- D-Arginine and D-ornithine metabolism: 1, 0
- lactose degradation II: 1, 0
- poly(ribitol phosphate) wall teichoic acid biosynthesis I (B. subtilis): 1, 0
- acetyl-CoA fermentation to butanoate II: 1, 0
- Limonene and pinene degradation: 1, 0
- Biosynthesis of ansamycins: 1, 0
- Biosynthesis of vancomycin group antibiotics: 1, 0
- colanic acid building blocks biosynthesis: 1, 0
- formaldehyde oxidation II (glutathione-dependent): 1, 0
- kojibiose degradation: 1, 0
- long-chain fatty acid activation: 1, 0
- hydrogen oxidation II (aerobic, NAD): 1, 0
- N-Glycan biosynthesis: 1, 0
- S-adenosyl-L-methionine cycle I: 1, 0
- Ether lipid metabolism: 1, 0
- Salmonella enterica serotype O:4 O antigen biosynthesis (group B1): 1, 0
- hydrogen oxidation III (anaerobic, NADP): 1, 0
- UREA CYCLE: 1, 0
- vancomycin resistance I: 1, 0
- Biosynthesis of unsaturated fatty acids: 1, 0
- superpathway of cytosolic glycolysis (plants), pyruvate dehydrogenase and TCA cycle: 1, 0
- palmitate biosynthesis I (animals and fungi): 1, 0
- superpathway of branched chain amino acid biosynthesis: 1, 0
- superpathway of methylglyoxal degradation: 1, 0
- spermine and spermidine degradation I: 1, 0
- superpathway of phospholipid biosynthesis I (bacteria): 1, 0
- Flavone and flavonol biosynthesis: 1, 0
- 1,5-anhydrofructose degradation: 1, 0
- sulfide oxidation III (persulfide dioxygenase): 1, 0
- ketogluconate metabolism: 1, 0
- ATP biosynthesis: 1, 0
- L-leucine degradation I: 1, 0

Biomass reaction Biomass_Bacteria: 54.613 H2O + 59.98 ATP + 0.001787 NAD + 4.5e-05 NADH + 0.000335 NADPH + 0.000112 NADP + 0.000168 CoA + 0.01128 NH3 + 0.000223 FAD + 0.000223 Pyridoxal phosphate + 0.000223 S-Adenosyl-L-methionine + 0.000279 Acetyl-CoA + 0.2557 L-Glutamate + 0.000223 Heme + 0.003008 Mn2+ + 0.5953 Glycine + 0.003008 Zn2+ + 0.4991 L-Alanine + 0.2091 GTP + 0.3334 L-Lysine + 0.2342 L-Aspartate + 0.000223 GSH + 0.00376 Sulfate + 0.2874 L-Arginine + 0.1298 CTP + 0.2557 L-Glutamine + 0.2097 L-Serine + 0.000223 TPP + 0.003008 Cu2+ + 0.1493 L-Methionine + 0.1401 UTP + 0.004512 Ca2+ + 0.05523 L-Tryptophan + 0.18 L-Phenylalanine + 0.134 L-Tyrosine + 3.1e-05 Malonyl-CoA + 9.8e-05 Succinyl-CoA + 0.08899 L-Cysteine + 0.000223 Tetrahydrofolate + 0.004512 Cl- + 0.4378 L-Leucine + 0.02481 dATP + 0.03327 Putrescine + 0.0921 L-Histidine + 0.000223 5-10-Methylenetetrahydrofolate + 0.2148 L-Proline + 0.2342 L-Asparagine + 0.003008 Co2+ + 0.4119 L-Valine + 0.2465 L-Threonine + 0.000223 10-Formyltetrahydrofolate + 0.000223 Chorismate + 0.000223 Riboflavin + 0.02561 dGTP + 0.007519 Mg + 0.006744 Spermidine + 0.2823 L-Isoleucine + 0.000223 5-Methyltetrahydrofolate + 0.02561 dCTP + 0.02481 TTP + 0.000223 Siroheme + 5.5e-05 Bactoprenyl diphosphate + 0.006767 Fe2+ + 0.006767 fe3 + 0.001345 two linked disacharide tripeptide murein units (uncrosslinked, middle of chain) + 0.000605 two disacharide linked murein units, tripeptide crosslinked tetrapeptide (A2pm->D-ala) (middle of chain) + 0.005381 two linked disacharide tetrapeptide murein units (uncrosslinked, middle of chain) + 0.005448 two disacharide linked murein units, tetrapeptide corsslinked tetrapeptide (A2pm->D-ala) (middle of chain) + 0.000673 three disacharide linked murein units (tetrapeptide crosslinked tetrapeptide (A2pm->D-ala) & tetrapeptide corsslinked tetrapeptide (A2pm->D-ala)) (middle of chain) => 59.81 ADP + 58.8062 Phosphate + 0.7498 PPi + 59.81 H+ + Biomass